Starch and sucrose metabolism in Escherichia coli KTE179
Subsystem of AGORA2 Escherichia coli KTE179, a genome-scale metabolic model of Escherichia coli KTE179, version 2.01. It holds 26 reactions and 28 genes.

1. Amylomaltase (maltotriose) (AMALT1), EC 2.4.1.25
   Maltose + maltotriose => D-glucose + Maltotetraose  (cytosol)
   Genes: WKW_RS06285

2. D Glucose 1 phosphate D glucose 1 phosphate 6 phosphotransferase (G1PPT)
   2 D-Glucose 1-phosphate + H+ <=> Alpha-D-Glucose 1,6-bisphosphate + D-glucose  (cytosol)
   Genes: WP_001297976.1

3. beta-glucosidase (methyl-alpha-D-glucoside) (MADGBG), EC 3.2.1.21
   H2O + alpha-Methyl-D-glucoside <=> D-glucose + methanol  (cytosol)
   Genes: WP_000871492.1

4. beta-glucosidase (MBDGBG), EC 3.2.1.21
   H2O + beta-Methylglucoside <=> D-glucose + methanol  (cytosol)
   Genes: WP_000871492.1

5. Maltose phosphorylase (MLTP4), EC 2.4.1.8
   Maltose + phosphate <=> beta D-Glucose 1-phosphate + D-glucose  (cytosol)
   Genes: WKW_RS17250 and WKW_RS17250

6. alpha,alpha-Trehalose:orthophosphate beta-D-glucosyltransferase (TREGLUDR2), EC 2.4.1.64
   phosphate + Trehalose <=> beta D-Glucose 1-phosphate + D-glucose  (cytosol)
   Genes: WKW_RS17250 and WKW_RS17250

7. Sucrose:sucrose 1F-beta-D-fructosyltransferase (S1FBFRCTSLT)
   2 Sucrose <=> 1F-beta-D-Fructosylsucrose + D-glucose  (cytosol)
   Genes: WKW_RS19145 or WP_001298298.1

8. Amylomaltase (maltotetraose) (AMALT2), EC 2.4.1.25
   Maltose + Maltotetraose => D-glucose + maltopentaose  (cytosol)
   Genes: WKW_RS06285

9. Amylomaltase (maltopentaose) (AMALT3), EC 2.4.1.25
   Maltose + maltopentaose => D-glucose + Maltohexaose  (cytosol)
   Genes: WKW_RS06285

10. Amylomaltase (maltohexaose) (AMALT4), EC 2.4.1.25
   Maltose + Maltohexaose => D-glucose + maltoheptaose  (cytosol)
   Genes: WKW_RS06285

11. Maltodextrin phosphorylase (maltoheptaose) (MLTP3), EC 2.4.1.1
   maltoheptaose + phosphate <=> D-Glucose 1-phosphate + Maltohexaose  (cytosol)
   Genes: WKW_RS06280 or WP_000081889.1

12. 3 phospho D glyceroyl phosphate alpha D glucose 1 phosphate 6 phosphotransferase (G16BPSi)
   3-Phospho-D-glyceroyl phosphate + D-Glucose 1-phosphate => 3-Phospho-D-glycerate + Alpha-D-Glucose 1,6-bisphosphate  (cytosol)
   Genes: WKW_RS03630

13. Maltodextrin phosphorylase (maltopentaose) (MLTP1), EC 2.4.1.1
   maltopentaose + phosphate <=> D-Glucose 1-phosphate + Maltotetraose  (cytosol)
   Genes: WP_000081889.1 or WKW_RS06280

14. Maltodextrin phosphorylase (maltohexaose) (MLTP2), EC 2.4.1.1
   Maltohexaose + phosphate <=> D-Glucose 1-phosphate + maltopentaose  (cytosol)
   Genes: WP_000081889.1 or WKW_RS06280

15. 1,4-beta-D-Glucan glucohydrolase (BGLA), EC 3.2.1.21
   cellobiose + H2O => 2 D-glucose  (cytosol)
   Genes: WP_000871492.1

16. beta-glucoside kinase, cellobiose kinase (CELLBK)
   ATP + cellobiose => 6-Phospho-beta-D-glucosyl-(1,4)-D-glucose + ADP + H+  (cytosol)
   Genes: WKW_RS18380 or WP_001116600.1

17. glycogen synthase (ADPGlc) (GLCS1), EC 2.4.1.21
   ADP alpha-D-glucoside(2-) => ADP + Glycogen + H+  (cytosol)
   Genes: WKW_RS06180

18. glycogen phosphorylase (GLCP)
   Glycogen + phosphate => D-Glucose 1-phosphate  (cytosol)
   Genes: (WKW_RS06280 or WP_000081889.1) or (WP_000993444.1 or WKW_RS06185)

19. Alpha-Glucosidase (MALT), EC 3.2.1.20
   H2O + Maltose => 2 D-glucose  (cytosol)
   Genes: WP_000695435.1 or WKW_RS21870

20. maltose-6-phosphate hydrolase (MALT6PH), EC 3.2.1.122
   H2O + Maltose 6-phosphate => D-Glucose 6-phosphate + D-glucose  (cytosol)

21. alpha,alpha-trehalose-phosphate synthase (UDP-forming) (TRE6PS), EC 2.4.1.15
   D-Glucose 6-phosphate + UDPglucose => H+ + alpha,alpha-Trehalose 6-phosphate + UDP  (cytosol)
   Genes: WKW_RS14830

22. trehalose-6-phosphate hydrolase (TRE6PH), EC 3.2.1.93
   H2O + alpha,alpha-Trehalose 6-phosphate => D-Glucose 6-phosphate + D-glucose  (cytosol)
   Genes: WKW_RS01830

23. trehalose-phosphatase (TRE6PP), EC 3.1.3.12
   H2O + alpha,alpha-Trehalose 6-phosphate => phosphate + Trehalose  (cytosol)
   Genes: WKW_RS14825

24. Alpha, Alpha-Trehalase (TREH), EC 3.2.1.28
   H2O + Trehalose => 2 D-glucose  (cytosol)
   Genes: (WP_000841739.1 or WP_000934214.1 or WKW_RS17955) or WKW_RS05605 or (WP_000945903.1 or WKW_RS16155)

25. maltose O-acetyltransferase (MALTATr), EC 2.3.1.79
   Acetyl-CoA + Maltose <=> Acetyl-maltose + CoA  (cytosol)
   Genes: WKW_RS21595 or WP_000102543.1

26. UDPglucose Pyrophosphohydrolase (UDPGP), EC 3.6.1.45, 3.6.1.8, 3.6.1.9
   H2O + UDPglucose => D-Glucose 1-phosphate + 2 H+ + UMP  (cytosol)
   Genes: WKW_RS21490

Genes: WKW_RS06285, WP_000871492.1, WKW_RS18380, WP_001116600.1, WKW_RS03630, WP_001297976.1, WKW_RS06280, WP_000081889.1, WP_000993444.1, WKW_RS06185, WKW_RS06180, WP_000695435.1, WKW_RS21870, WKW_RS21595, WP_000102543.1, WKW_RS17250, WKW_RS19145, WP_001298298.1, WKW_RS01830, WKW_RS14825, WKW_RS14830, WP_000841739.1, WP_000934214.1, WKW_RS17955, WKW_RS05605, WP_000945903.1, WKW_RS16155, WKW_RS21490